One subsystem of HT29 (SysBioChalmers/EnzymeConstrained_humanModels), a genome-scale metabolic model of Homo sapiens: 33 reactions and 31 genes.

1. HMR_0457, EC 2.7.1.31
   ATP + glycerate -> 3-phospho-D-glycerate + ADP + H+  (cytosol)
   Genes: GLYCTK
   Evidence: PMID 16753811, 216417, 2537226, 6252205

2. HMR_3839, EC 1.1.1.95
   3-phospho-D-glycerate + NAD+ <-> 3-phosphonooxypyruvate + H+ + NADH  (cytosol)
   Genes: PHGDH or UBAC2
   Evidence: PMID 14645240

3. HMR_3841, EC 2.6.1.52
   3-phosphonooxypyruvate + glutamate <-> 3-phosphoserine + AKG  (cytosol)
   Genes: PSAT1
   Evidence: PMID 12633500, 6089514

4. HMR_3843, EC 3.1.3.3
   3-phosphoserine + H2O -> Pi + serine  (cytosol)
   Genes: VPS29 or PSPH
   Evidence: PMID 4307821

5. HMR_3845, EC 2.1.2.1
   serine + THF <-> 5,10-methylene-THF + glycine + H2O  (cytosol)
   Genes: SHMT1
   Evidence: PMID 10762066, 6821365, 8505317

6. HMR_3883, EC 4.3.1.17, 4.3.1.19
   serine -> H+ + NH3 + pyruvate  (cytosol)
   Genes: SDSL or SRR
   Evidence: PMID 4433562

7. HMR_4198, EC 2.6.1.51
   pyruvate + serine -> alanine + hydroxypyruvate  (cytosol)
   Genes: AGXT
   Evidence: PMID 10347152, 6469715

8. HMR_4199, EC 3.5.1.14
   H2O + N-acetyl-L-alanine <-> acetate + alanine  (cytosol)
   Genes: ABHD14A-ACY1 or ACY1
   Evidence: PMID 9518469

9. HMR_4200, EC 4.3.1.17, 4.3.1.19
   serine -> dehydroalanine + H2O  (cytosol)
   Genes: SDSL or SRR
   Evidence: PMID 4433562

10. HMR_3974, EC 4.3.1.17, 4.3.1.19
   dehydroalanine + H2O -> H+ + NH3 + pyruvate  (cytosol)
   Genes: SDSL or SRR
   Evidence: PMID 15618015, 4156834

11. HMR_0460, EC 2.7.1.31
   ATP + glycerate -> 3-phospho-D-glycerate + ADP + H+  (mitochondria)
   Genes: GLYCTK
   Evidence: PMID 16753811, 216417, 2537226, 6252205

12. HMR_3752, EC 1.3.8.5
   FADH2 + methacrylyl-CoA <-> FAD + isobutyryl-CoA  (mitochondria)
   Genes: ACADSB

13. HMR_3770, EC 1.3.8.5
   3-methylcrotonyl-CoA + FADH2 <-> FAD + isovaleryl-CoA  (mitochondria)
   Genes: ACADSB

14. HMR_3784, EC 1.3.8.5
   2-methylbutyryl-CoA + FAD <-> FADH2 + tiglyl-CoA  (mitochondria)
   Genes: ACADSB

15. HMR_3847, EC 2.3.1.29
   CoA + L-2-amino-3-oxobutanoic acid <-> acetyl-CoA + glycine  (mitochondria)
   Genes: GCAT

16. HMR_3939, EC 2.3.1.37
   2-amino-3-oxoadipate + CoA <-> glycine + succinyl-CoA  (mitochondria)
   Genes: ALAS1 or CPNE7
   Evidence: PMID 7592562

17. HMR_4742, EC 2.3.1.37
   glycine + H+ + succinyl-CoA -> 5-aminolevulinate + CO2 + CoA  (mitochondria)
   Genes: ALAS1 or CPNE7
   Evidence: PMID 7592562

18. HMR_4792, EC 2.1.2.1
   5,10-methylene-THF + glycine + H2O <-> serine + THF  (mitochondria)
   Genes: SHMT2
   Evidence: PMID 10762066, 6821365, 8505317

19. HMR_3856, EC 1.1.1.79, 1.1.1.81
   H+ + methylglyoxal + NADH -> D-lactaldehyde + NAD+  (cytosol)
   Genes: GRHPR

20. HMR_4584, EC 2.7.3.2
   ATP + creatine <-> ADP + creatine-phosphate + H+  (cytosol)
   Genes: CKB or CKMT1A or CKMT1B

21. HMR_4696, EC 1.1.99.1
   choline + NAD+ -> betaine_aldehyde + H+ + NADH  (cytosol)
   Genes: CHDH

22. HMR_4697, EC 1.2.1.8
   betaine_aldehyde + H2O + NAD+ -> betaine + 2 H+ + NADH  (cytosol)
   Genes: ALDH7A1
   Evidence: PMID 10505788, 7646513

23. HMR_4698, EC 1.2.1.8
   betaine_aldehyde + H2O + NADP+ -> betaine + 2 H+ + NADPH  (cytosol)
   Genes: ALDH7A1
   Evidence: PMID 10505788, 7646513

24. N, N-Dimethylglycine:Electron-Transfer Flavoprotein Oxidoreductase (Demethylating), EC 1.5.8.4
   formaldehyde + H+ + NADPH + sarcosine <-> dimethylglycine + H2O + NADP+  (cytosol)
   Genes: PDPR

25. HMR_6409, EC 1.8.1.4, 2.1.2.10
   H+ + lipoamide + NADH <-> dihydrolipoamide + NAD+  (mitochondria)
   Genes: DLD and GCSH and AMT and GLDC
   Evidence: PMID 2643922

26. HMR_7702, EC 1.1.1.79, 1.1.1.81
   glyoxalate + H+ + NADPH <-> glycolate + NADP+  (cytosol)
   Genes: GRHPR

27. HMR_8441, EC 1.1.99.1
   choline + FAD -> betaine_aldehyde + FADH2  (mitochondria)
   Genes: CHDH

28. HMR_8440, EC 1.2.1.8
   betaine_aldehyde + H2O + NAD+ -> betaine + 2 H+ + NADH  (mitochondria)
   Genes: ALDH7A1

29. HMR_9718, EC 2.7.1.39
   ATP + homoserine -> ADP + H+ + O-phospho-L-homoserine  (cytosol)

30. HMR_9486, EC 4.2.3.1
   H2O + O-phospho-L-homoserine -> Pi + threonine  (cytosol)
   Genes: THNSL1

31. HMR_4348, EC 4.3.1.19
   threonine -> 2-oxobutyrate + H+ + NH3  (cytosol)
   Genes: SDSL

32. HMR_5392, EC 6.3.2.17
   6 ATP + 6 glutamate + THF -> 6 ADP + 6 H+ + 6 Pi + THF-hexaglutamate  (cytosol)
   Genes: FPGS
   Evidence: PMID 16859665, 2645826, 2695555, 7027025, 7142207

33. HMR_5393, EC 3.4.19.9
   6 H2O + THF-hexaglutamate -> 6 glutamate + THF  (cytosol)
   Genes: GGH
   Evidence: PMID 12909365, 16859665

Genes: GLYCTK, ACADSB, PHGDH, UBAC2, PSAT1, VPS29, PSPH, SHMT1, GCAT, GRHPR, SDSL, SRR, ALAS1, CPNE7, AGXT, ABHD14A-ACY1, ACY1, CKB, CKMT1A, CKMT1B, CHDH, ALDH7A1, PDPR, SHMT2, FPGS, GGH, DLD, GCSH, AMT, GLDC, THNSL1

Subsystem: Glycine, serine and threonine metabolism